Fatty acid biosynthesis in Streptococcus mitis (strain B6)
Subsystem of Path2Models BMID000000141410, a genome-scale metabolic model of Streptococcus mitis (strain B6). It holds 47 reactions and 12 genes.
The model assigns no subsystems; reactions are grouped by the KEGG pathway of their KEGG reaction, so a group may be only a fragment of its pathway. Arrows are two-way because the pipeline did not curate directions.

1. Hexadecanoyl-[acyl-carrier protein]:malonyl-CoA C-acyltransferase(decarboxylating, oxoacyl- and enoyl-reducing) (MNXR1835_i), EC 1.3.1.9, 2.3.1.86
   H(+) + NADH(2-) + trans-Hexadec-2-enoyl-[acp] ⇌ NAD(+) + palmitoyl-[acyl-carrier protein]  (intracellular)
   Genes: smi_1682
   KEGG R04969

2. R07762 (MNXR36453_i), EC 2.3.1.179, 2.3.1.199, 2.3.1.41
   CO(2) + 3-Oxostearoyl-[acp] + holo-[acyl-carrier protein] ⇌ carboxyacetyl-[acyl-carrier protein] + palmitoyl-[acyl-carrier protein]  (intracellular)
   Genes: smi_1679
   KEGG R07762

3. Oleoyl-[acyl-carrier protein] hydrolase (MNXR26748_i), EC 2.3.1.85, 3.1.2.14
   H2O + palmitoyl-[acyl-carrier protein] ⇌ H(+) + palmitate + holo-[acyl-carrier protein]  (intracellular)
   Genes: smi_0721
   KEGG R01706

4. R08163 (MNXR36491_i), EC 3.1.2.14
   stearate + holo-[acyl-carrier protein] ⇌ Octadecanoyl-[acyl-carrier protein] + H2O  (intracellular)
   Genes: smi_0721
   KEGG R08163

5. R07765 (MNXR1839_i), EC 1.3.1.93
   H(+) + NADH(2-) + (2E)-Octadecenoyl-[acp] ⇌ Octadecanoyl-[acyl-carrier protein] + NAD(+)  (intracellular)
   Genes: smi_1682
   KEGG R07765

6. Tetradecanoyl-[acyl-carrier protein]:malonyl-CoA C-acyltransferase(decarboxylating, oxoacyl- and enoyl-reducing) (MNXR1831_i), EC 1.3.1.9, 2.3.1.86
   H(+) + NADH(2-) + trans-Tetradec-2-enoyl-[acp] ⇌ myristoyl-[acyl-carrier protein] + NAD(+)  (intracellular)
   Genes: smi_1682
   KEGG R04966

7. R08159 (MNXR26747_i), EC 3.1.2.14
   H2O + myristoyl-[acyl-carrier protein] ⇌ H(+) + myristate + holo-[acyl-carrier protein]  (intracellular)
   Genes: smi_0721
   KEGG R08159

8. Oleoyl-[acyl-carrier-protein] hydrolase (MNXR35767_i), EC 3.1.2.14
   oleate + holo-[acyl-carrier protein] ⇌ Oleoyl-[acyl-carrier protein] + H2O  (intracellular)
   Genes: smi_0721
   KEGG R02814

9. Dodecanoyl-[acyl-carrier-protein] hydrolase (MNXR36855_i), EC 3.1.2.14, 3.1.2.21
   H2O + a dodecanoyl-[acp] ⇌ H(+) + laurate + holo-[acyl-carrier protein]  (intracellular)
   Genes: smi_0721
   KEGG R04014

10. acetyl-CoA:[acyl-carrier-protein] S-acetyltransferase (MNXR35617_i), EC 2.3.1.179, 2.3.1.180, 2.3.1.38, 2.3.1.41, 2.3.1.85, 2.3.1.86
   CoA + acetyl-[acyl-carrier protein] ⇌ acetyl-CoA(4-) + holo-[acyl-carrier protein]  (intracellular)
   Genes: smi_1684
   KEGG R01624

11. Acyl-[acyl-carrier-protein]:malonyl-[acyl-carrier-protein] C-acyltransferase (decarboxylating) (MNXR36022_i), EC 2.3.1.179, 2.3.1.180, 2.3.1.41, 2.3.1.85, 2.3.1.86
   acetyl-[acyl-carrier protein] + carboxyacetyl-[acyl-carrier protein] ⇌ acetoacetyl-[acyl-carrier protein] + CO(2) + holo-[acyl-carrier protein]  (intracellular)
   Genes: smi_1684 or smi_1679
   KEGG R04355

12. Tetradecanoyl-[acyl-carrier protein]:malonyl-[acyl-carrier-protein] C-acyltransferase (decarboxylating) (MNXR36129_i), EC 2.3.1.179, 2.3.1.180, 2.3.1.41, 2.3.1.85, 2.3.1.86
   CO(2) + 3-oxopalmitoyl-[acyl-carrier protein] + holo-[acyl-carrier protein] ⇌ carboxyacetyl-[acyl-carrier protein] + myristoyl-[acyl-carrier protein]  (intracellular)
   Genes: smi_1679
   KEGG R04968

13. dodecanoyl-[acyl-carrier-protein]:malonyl-[acyl-carrier-protein] C-acyltransferase (decarboxylating) (MNXR54913_i), EC 2.3.1.179, 2.3.1.180, 2.3.1.41, 2.3.1.85, 2.3.1.86
   CO(2) + 3-Oxotetradecanoyl-[acp] + holo-[acyl-carrier protein] ⇌ carboxyacetyl-[acyl-carrier protein] + a dodecanoyl-[acp]  (intracellular)
   Genes: smi_1679
   KEGG R04726

14. Dodecanoyl-[acyl-carrier protein]:malonyl-CoA C-acyltransferase(decarboxylating, oxoacyl- and enoyl-reducing) (MNXR55308_i), EC 1.3.1.9, 2.3.1.86
   H(+) + NADH(2-) + trans-Dodec-2-enoyl-[acp] ⇌ a dodecanoyl-[acp] + NAD(+)  (intracellular)
   Genes: smi_1682
   KEGG R04724

15. Dodecanoyl-[acyl-carrier protein]: malonyl-CoA C-acyltransferase(decarboxylating, oxoacyl- and enoyl-reducing and thioester-hydrolysing) (MNXR55309_i), EC 1.3.1.10, 2.3.1.85
   H(+) + trans-Dodec-2-enoyl-[acp] + NADPH ⇌ NADP(+) + a dodecanoyl-[acp]  (intracellular)
   Genes: smi_1682
   KEGG R04725

16. R07763 (MNXR192_i), EC 1.1.1.100
   H(+) + 3-Oxostearoyl-[acp] + NADPH ⇌ 3-Hydroxyoctadecanoyl-[acp] + NADP(+)  (intracellular)
   Genes: smi_0845 or smi_1680
   KEGG R07763

17. R07764 (MNXR148_i), EC 4.2.1.134
   H2O + (2E)-Octadecenoyl-[acp] ⇌ 3-Hydroxyoctadecanoyl-[acp]  (intracellular)
   Genes: smi_1677
   KEGG R07764

18. (3R)-3-Hydroxypalmitoyl-[acyl-carrier-protein]:NADP+ oxidoreductase (MNXR190_i), EC 1.1.1.100, 2.3.1.85, 2.3.1.86
   H(+) + 3-oxopalmitoyl-[acyl-carrier protein] + NADPH ⇌ (3R)-3-Hydroxypalmitoyl-[acyl-carrier protein] + NADP(+)  (intracellular)
   Genes: smi_0845 or smi_1680
   KEGG R04543

19. (3R)-3-Hydroxypalmitoyl-[acyl-carrier-protein] hydro-lyase (MNXR146_i), EC 2.3.1.85, 2.3.1.86, 4.2.1.59, 4.2.1.61
   H2O + trans-Hexadec-2-enoyl-[acp] ⇌ (3R)-3-Hydroxypalmitoyl-[acyl-carrier protein]  (intracellular)
   Genes: smi_1677
   KEGG R04544

20. (3R)-3-Hydroxytetradecanoyl-[acyl-carrier-protein]:NADP+ oxidoreductase (MNXR188_i), EC 1.1.1.100, 2.3.1.85, 2.3.1.86
   H(+) + 3-Oxotetradecanoyl-[acp] + NADPH ⇌ (3R)-3-Hydroxytetradecanoyl-[acyl-carrier protein] + NADP(+)  (intracellular)
   Genes: smi_0845 or smi_1680
   KEGG R04566

21. (3R)-3-Hydroxypalmitoyl-[acyl-carrier-protein] hydro-lyase (MNXR144_i), EC 2.3.1.85, 2.3.1.86, 4.2.1.59, 4.2.1.61
   H2O + trans-Tetradec-2-enoyl-[acp] ⇌ (3R)-3-Hydroxytetradecanoyl-[acyl-carrier protein]  (intracellular)
   Genes: smi_1677
   KEGG R04568

22. (3R)-3-Hydroxydodecanoyl-[acyl-carrier-protein]:NADP+ oxidoreductase (MNXR186_i), EC 1.1.1.100, 2.3.1.85, 2.3.1.86
   H(+) + 3-Oxododecanoyl-[acp] + NADPH ⇌ (R)-3-Hydroxydodecanoyl-[acp] + NADP(+)  (intracellular)
   Genes: smi_0845 or smi_1680
   KEGG R04964

23. (3R)-3-Hydroxybutanoyl-[acyl-carrier-protein] hydro-lyase (MNXR142_i), EC 2.3.1.85, 2.3.1.86, 4.2.1.58, 4.2.1.59, 4.2.1.60, 4.2.1.61
   H2O + trans-Dodec-2-enoyl-[acp] ⇌ (R)-3-Hydroxydodecanoyl-[acp]  (intracellular)
   Genes: smi_1677
   KEGG R04965

24. (3R)-3-Hydroxydecanoyl-[acyl-carrier-protein]:NADP+ oxidoreductase (MNXR185_i), EC 1.1.1.100, 2.3.1.85, 2.3.1.86
   H(+) + 3-Oxodecanoyl-[acp] + NADPH ⇌ (3R)-3-Hydroxydecanoyl-[acyl-carrier protein] + NADP(+)  (intracellular)
   Genes: smi_0845 or smi_1680
   KEGG R04534

25. (3R)-3-Hydroxybutanoyl-[acyl-carrier-protein] hydro-lyase (MNXR141_i), EC 2.3.1.85, 2.3.1.86, 4.2.1.58, 4.2.1.59, 4.2.1.60, 4.2.1.61
   H2O + trans-Dec-2-enoyl-[acp] ⇌ (3R)-3-Hydroxydecanoyl-[acyl-carrier protein]  (intracellular)
   Genes: smi_1677
   KEGG R04535

26. (3R)-3-Hydroxyoctanoyl-[acyl-carrier-protein]:NADP+ oxidoreductase (MNXR196_i), EC 1.1.1.100, 2.3.1.85, 2.3.1.86
   H(+) + 3-Oxooctanoyl-[acp] + NADPH ⇌ (3R)-3-Hydroxyoctanoyl-[acyl-carrier protein] + NADP(+)  (intracellular)
   Genes: smi_0845 or smi_1680
   KEGG R04536

27. (3R)-3-Hydroxybutanoyl-[acyl-carrier-protein] hydro-lyase (MNXR152_i), EC 2.3.1.85, 2.3.1.86, 4.2.1.58, 4.2.1.59, 4.2.1.61
   H2O + trans-Oct-2-enoyl-[acp] ⇌ (3R)-3-Hydroxyoctanoyl-[acyl-carrier protein]  (intracellular)
   Genes: smi_1677
   KEGG R04537

28. (3R)-3-Hydroxyhexanoyl-[acyl-carrier-protein]:NADP+ oxidoreductase (MNXR195_i), EC 1.1.1.100, 2.3.1.85, 2.3.1.86
   H(+) + 3-Oxohexanoyl-[acp] + NADPH ⇌ (R)-3-Hydroxyhexanoyl-[acp] + NADP(+)  (intracellular)
   Genes: smi_0845 or smi_1680
   KEGG R04953

29. (3R)-3-Hydroxybutanoyl-[acyl-carrier-protein] hydro-lyase (MNXR151_i), EC 2.3.1.85, 2.3.1.86, 4.2.1.58, 4.2.1.59
   H2O + trans-Hex-2-enoyl-[acp] ⇌ (R)-3-Hydroxyhexanoyl-[acp]  (intracellular)
   Genes: smi_1677
   KEGG R04954

30. (3R)-3-Hydroxybutanoyl-[acyl-carrier protein]:NADP+ oxidoreductase (MNXR15709_i), EC 1.1.1.100, 2.3.1.85, 2.3.1.86
   H(+) + acetoacetyl-[acyl-carrier protein] + NADPH ⇌ NADP(+) + (3R)-3-Hydroxybutanoyl-[acyl-carrier protein]  (intracellular)
   Genes: smi_0845 or smi_1680
   KEGG R04533

31. (3R)-3-Hydroxybutanoyl-[acyl-carrier-protein] hydro-lyase (MNXR7646_i), EC 4.2.1.58, 4.2.1.59
   H2O + But-2-enoyl-[acyl-carrier protein] ⇌ (3R)-3-Hydroxybutanoyl-[acyl-carrier protein]  (intracellular)
   Genes: smi_1677
   KEGG R04428

32. Hexadecanoyl-[acyl-carrier protein:malonyl-CoA C-acyltransferase(decarboxylating, oxoacyl- and enoyl-reducing and thioester-hydrolysing) (MNXR1836_i), EC 1.3.1.10, 2.3.1.85
   H(+) + trans-Hexadec-2-enoyl-[acp] + NADPH ⇌ NADP(+) + palmitoyl-[acyl-carrier protein]  (intracellular)
   Genes: smi_1682
   KEGG R04970

33. Tetradecanoyl-[acyl-carrier protein]:malonyl-CoA C-acyltransferase(decarboxylating, oxoacyl- and enoyl-reducing and thioester-hydrolysing) (MNXR1832_i), EC 1.3.1.10, 2.3.1.85
   H(+) + trans-Tetradec-2-enoyl-[acp] + NADPH ⇌ NADP(+) + myristoyl-[acyl-carrier protein]  (intracellular)
   Genes: smi_1682
   KEGG R04967

34. Decanoyl-[acyl-carrier protein]:malonyl-CoA C-acyltransferase(decarboxylating, oxoacyl- and enoyl-reducing and thioester-hydrolysing) (MNXR1826_i), EC 1.3.1.10, 2.3.1.85
   H(+) + trans-Dec-2-enoyl-[acp] + NADPH ⇌ decanoyl-[acyl-carrier protein] + NADP(+)  (intracellular)
   Genes: smi_1682
   KEGG R04962

35. Decanoyl-[acyl-carrier protein]:malonyl-CoA C-acyltransferase(decarboxylating, oxoacyl- and enoyl-reducing) (MNXR1825_i), EC 1.3.1.9, 2.3.1.86
   H(+) + NADH(2-) + trans-Dec-2-enoyl-[acp] ⇌ decanoyl-[acyl-carrier protein] + NAD(+)  (intracellular)
   Genes: smi_1682
   KEGG R04961

36. Decanoyl-[acyl-carrier protein]:malonyl-[acyl-carrier-protein] C-acyltransferase (decarboxylating) (MNXR36128_i), EC 2.3.1.179, 2.3.1.180, 2.3.1.41, 2.3.1.85, 2.3.1.86
   CO(2) + 3-Oxododecanoyl-[acp] + holo-[acyl-carrier protein] ⇌ decanoyl-[acyl-carrier protein] + carboxyacetyl-[acyl-carrier protein]  (intracellular)
   Genes: smi_1679
   KEGG R04963

37. Octanoyl-[acyl-carrier protein]:malonyl-[acyl-carrier-protein] C-acyltransferase (decarboxylating) (MNXR36127_i), EC 2.3.1.179, 2.3.1.180, 2.3.1.41, 2.3.1.85, 2.3.1.86
   CO(2) + 3-Oxodecanoyl-[acp] + holo-[acyl-carrier protein] ⇌ carboxyacetyl-[acyl-carrier protein] + octanoyl-[acyl-carrier protein]  (intracellular)
   Genes: smi_1679
   KEGG R04960

38. hexanoyl-[acyl-carrier protein]:malonyl-[acyl-carrier-protein] C-acyltransferase (decarboxylating) (MNXR36126_i), EC 2.3.1.179, 2.3.1.180, 2.3.1.41, 2.3.1.85, 2.3.1.86
   CO(2) + 3-Oxooctanoyl-[acp] + holo-[acyl-carrier protein] ⇌ carboxyacetyl-[acyl-carrier protein] + Hexanoyl-[acp]  (intracellular)
   Genes: smi_1679
   KEGG R04957

39. Hexanoyl-[acyl-carrier protein]:malonyl-CoA C-acyltransferase(decarboxylating, oxoacyl- and enoyl-reducing) (MNXR1845_i), EC 1.3.1.9, 2.3.1.86
   H(+) + NADH(2-) + trans-Hex-2-enoyl-[acp] ⇌ Hexanoyl-[acp] + NAD(+)  (intracellular)
   Genes: smi_1682
   KEGG R04955

40. Hexanoyl-[acyl-carrier protein]:oxoacyl- and enoyl-reducing and thioester-hydrolysing) (MNXR1846_i), EC 1.3.1.10, 2.3.1.85
   H(+) + trans-Hex-2-enoyl-[acp] + NADPH ⇌ Hexanoyl-[acp] + NADP(+)  (intracellular)
   Genes: smi_1682
   KEGG R04956

41. Octanoyl-[acyl-carrier protein]:malonyl-CoA C-acyltransferase(decarboxylating, oxoacyl- and enoyl-reducing and thioester-hydrolysing) (MNXR1848_i), EC 1.3.1.10, 2.3.1.85
   H(+) + trans-Oct-2-enoyl-[acp] + NADPH ⇌ NADP(+) + octanoyl-[acyl-carrier protein]  (intracellular)
   Genes: smi_1682
   KEGG R04959

42. Butyryl-[acyl-carrier protein]:malonyl-CoA C-acyltransferase(decarboxylating, oxoacyl- and enoyl-reducing and thioester-hydrolysing) (MNXR1844_i), EC 1.3.1.10
   H(+) + But-2-enoyl-[acyl-carrier protein] + NADPH ⇌ Butyryl-[acp] + NADP(+)  (intracellular)
   Genes: smi_1682
   KEGG R04430

43. Butyryl-[acyl-carrier protein]:malonyl-CoA C-acyltransferase(decarboxylating, oxoacyl- and enoyl-reducing) (MNXR1843_i), EC 1.3.1.9, 2.3.1.86
   H(+) + NADH(2-) + But-2-enoyl-[acyl-carrier protein] ⇌ Butyryl-[acp] + NAD(+)  (intracellular)
   Genes: smi_1682
   KEGG R04429

44. butyryl-[acyl-carrier protein]:malonyl-[acyl-carrier-protein] C-acyltransferase (decarboxylating) (MNXR36125_i), EC 2.3.1.179, 2.3.1.180, 2.3.1.41, 2.3.1.85, 2.3.1.86
   CO(2) + 3-Oxohexanoyl-[acp] + holo-[acyl-carrier protein] ⇌ carboxyacetyl-[acyl-carrier protein] + Butyryl-[acp]  (intracellular)
   Genes: smi_1679
   KEGG R04952

45. Malonyl-CoA:[acyl-carrier-protein] S-malonyltransferase (MNXR35619_i), EC 2.3.1.0, 2.3.1.39, 2.3.1.85, 2.3.1.86
   CoA + carboxyacetyl-[acyl-carrier protein] ⇌ malonyl-CoA(5-) + holo-[acyl-carrier protein]  (intracellular)
   Genes: smi_1681
   KEGG R01626

46. Acetyl-CoA:carbon-dioxide ligase (ADP-forming) (MNXR358_i), EC 6.4.1.2
   H(+) + malonyl-CoA(5-) + ADP + phosphate ⇌ acetyl-CoA(4-) + ATP + bicarbonate  (intracellular)
   Genes: smi_1674 or smi_1675 or smi_1676 or smi_1678
   KEGG R00742

47. Octanoyl-[acyl-carrier protein]:malonyl-CoA C-acyltransferase(decarboxylating, oxoacyl- and enoyl-reducing) (MNXR1847_i), EC 1.3.1.9, 2.3.1.86
   H(+) + NADH(2-) + trans-Oct-2-enoyl-[acp] ⇌ NAD(+) + octanoyl-[acyl-carrier protein]  (intracellular)
   Genes: smi_1682
   KEGG R04958